Valine, leucine and isoleucine degradation in Ruminococcus champanellensis (metagenomic species pangenome msp_0367)
Subsystem of Gut microbiome atlas model msp_0367, a genome-scale metabolic model of Ruminococcus champanellensis (metagenomic species pangenome msp_0367). It holds 8 reactions.
The model file names no subsystems; reactions are grouped by the subsystem or pathway that their identifiers have in BiGG, VMH, KEGG or MetaCyc, so a group may be only a fragment of its pathway.

reaction | equation | compartment | EC | gene rule | PMID
rxn00806: L-Leucine:2-oxoglutarate aminotransferase | 2-Oxoglutarate + L-Leucine ⇌ L-Glutamate + 4MOP | cytosol | 2.6.1.42, 2.6.1.6, 2.6.1.67 | - | -
rxn00903: L-Valine:2-oxoglutarate aminotransferase | 2-Oxoglutarate + L-Valine ⇌ L-Glutamate + 3-Methyl-2-oxobutanoate | cytosol | 2.6.1.42, 2.6.1.6 | - | -
rxn01575: L-Isoleucine:2-oxoglutarate aminotransferase | 2-Oxoglutarate + L-Isoleucine ⇌ L-Glutamate + 3MOP | cytosol | 2.6.1.42 | - | -
rxn01355: Propanoyl-CoA:carbon-dioxide ligase (ADP-forming) | ATP + Propionyl-CoA + H2CO3 → ADP + Phosphate + H+ + D-methylmalonyl-CoA | cytosol | 6.4.1.3 | - | -
rxn02888: 3-Hydroxyisopentyl-CoA hydro-lyase | 3-Hydroxyisovaleryl-CoA → H2O + Dimethylacryloyl-CoA | cytosol | 4.2.1.17 | - | -
rxn02933: (2S,3S)-3-hydroxy-2-methylbutanoyl-CoA:NAD+ oxidoreductase | NADH + H+ + 2-Methylacetoacetyl-CoA → NAD + 2-methyl-3-hydroxy-butyryl-CoA | cytosol | 1.1.1.35, 1.1.1.178 | - | -
rxn02934: (2S,3S)-3-Hydroxy-2-methylbutanoyl-CoA hydro-liase | 2-methyl-3-hydroxy-butyryl-CoA ⇌ H2O + Tiglyl-CoA | cytosol | 4.2.1.17 | - | -
rxn02949: (S)-3-Hydroxyisobutyryl-CoA hydro-lyase | H2O + Methacrylyl-CoA ⇌ (S)-3-Hydroxyisobutyryl-CoA | cytosol | 4.2.1.17 | - | -